# Tyrosine metabolism - Planococcus sp. MB-3u-03
KEGG pathway plx00350
Organism: Planococcus sp. MB-3u-03 (Prokaryotes > Bacteria > Bacilli > Planococcus)
The steps and any description are KEGG's general ones. This genome's genes are matched to them by orthology.
Class: Metabolism > Amino acid metabolism

Reactions:
L-Tyrosine <=> 3-(4-Hydroxyphenyl)pyruvate. L-Tyrosine + 2-Oxoglutarate <=> 3-(4-Hydroxyphenyl)pyruvate + L-Glutamate (R00734, EC 2.6.1.1, 2.6.1.9). Catalysed by aspartate aminotransferase: CW734_10570; histidinol-phosphate aminotransferase: CW734_02595.
Succinate semialdehyde => Succinate. Succinate semialdehyde + NAD+ + H2O <=> Succinate + NADH + H+ (R00713, EC 1.2.1.16). Catalysed by succinate-semialdehyde dehydrogenase / glutarate-semialdehyde dehydrogenase: gabD (CW734_12580).
Succinate semialdehyde => Succinate. Succinate semialdehyde + NADP+ + H2O <=> Succinate + NADPH + H+ (R00714, EC 1.2.1.16, 1.2.1.79). Catalysed by succinate-semialdehyde dehydrogenase / glutarate-semialdehyde dehydrogenase: gabD.
3,4-Dihydroxyphenylethyleneglycol <=> 3,4-Dihydroxymandelaldehyde. 3,4-Dihydroxyphenylethyleneglycol + NAD+ <=> 3,4-Dihydroxymandelaldehyde + NADH + H+ (R04880, EC 1.1.1.1). Catalysed by S-(hydroxymethyl)glutathione dehydrogenase / alcohol dehydrogenase: CW734_09515, CW734_14770.
